Model Exported from COBRA Toolbox (LucianaMartins26/DielModels), a genome-scale metabolic model of Arabidopsis thaliana: subsystems with one or two reactions

Glucose drain
- alpha-D-Glucose_c [unknownCompartment3] => Glucose_biomass [unknownCompartment2]. Bc1, no gene assigned.

Sucrose drain
- Sucrose_c [unknownCompartment3] => Sucrose_biomass [unknownCompartment2]. Bc2, no gene assigned.

Cellulose drain
- Cellulose_c [unknownCompartment3] => Cellulose_biomass [unknownCompartment2]. Bc3, no gene assigned.

Starch drain
- Starch_p [unknownCompartment6] => Starch_biomass [unknownCompartment2]. Bc4, no gene assigned.

Xylose drain (Hemicellulose)
- D-Xylose_c [unknownCompartment3] => D-Xylose_biomass [unknownCompartment2]. Bc5, no gene assigned.

Glutamate drain
- L-Glutamyl-tRNA(Glu)_c [unknownCompartment3] => L-Glutamate_biomass [unknownCompartment2] + tRNA(Glu)_c [unknownCompartment3]. Bc6, no gene assigned.

Alanine drain
- L-Alanyl-tRNA_c [unknownCompartment3] => L-Alanine_biomass [unknownCompartment2] + tRNA(Ala)_c [unknownCompartment3]. Bc7, no gene assigned.

Aspartate drain
- L-Aspartyl-tRNA(Asn)_c [unknownCompartment3] => L-Aspartate_biomass [unknownCompartment2] + tRNA(Asn)_c [unknownCompartment3]. Bc8, no gene assigned.

Glycine drain
- Glycyl-tRNA(Gly)_c [unknownCompartment3] => Glycine_biomass [unknownCompartment2] + tRNA(Gly)_c [unknownCompartment3]. Bc9, no gene assigned.

Serine drain
- L-Seryl-tRNA(Ser)_c [unknownCompartment3] => L-Serine_biomass [unknownCompartment2] + tRNA(Ser)_c [unknownCompartment3]. Bc10, no gene assigned.

Threonine drain
- L-Threonyl-tRNA(Thr)_c [unknownCompartment3] => L-Threonine_biomass [unknownCompartment2] + tRNA(Thr)_c [unknownCompartment3]. Bc11, no gene assigned.

Mehionine drain
- L-Methionyl-tRNA(Met)_c [unknownCompartment3] => L-Methionine_biomass [unknownCompartment2] + tRNA(Met)_c [unknownCompartment3]. Bc12, no gene assigned.

Cysteine drain
- L-Cysteinyl-tRNA(Cys)_c [unknownCompartment3] => L-Cysteine_biomass [unknownCompartment2] + tRNA(Cys)_c [unknownCompartment3]. Bc13, no gene assigned.

Valine drain
- L-Valyl-tRNA(Val)_c [unknownCompartment3] => L-Valine_biomass [unknownCompartment2] + tRNA(Val)_c [unknownCompartment3]. Bc14, no gene assigned.

Leucine drain
- L-Leucyl-tRNA(Leu)_c [unknownCompartment3] => L-Leucine_biomass [unknownCompartment2] + tRNA(Leu)_c [unknownCompartment3]. Bc15, no gene assigned.

Isoleucine drain
- L-Isoleucyl-tRNA(Ile)_c [unknownCompartment3] => L-Isoleucine_biomass [unknownCompartment2] + tRNA(Ile)_c [unknownCompartment3]. Bc16, no gene assigned.

Glutamine drain
- Glutaminyl-tRNA(Gln)_c [unknownCompartment3] => L-Glutamine_biomass [unknownCompartment2] + tRNA(Gln)_c [unknownCompartment3]. Bc17, no gene assigned.

Arginine drain
- L-Arginyl-tRNA(Arg)_c [unknownCompartment3] => L-Arginine_biomass [unknownCompartment2] + tRNA(Arg)_c [unknownCompartment3]. Bc18, no gene assigned.

Proline drain
- L-Prolyl-tRNA(Pro)_c [unknownCompartment3] => L-Proline_biomass [unknownCompartment2] + tRNA(Pro)_c [unknownCompartment3]. Bc19, no gene assigned.

Lysine drain
- L-Lysyl-tRNA(Lys)_c [unknownCompartment3] => L-Lysine_biomass [unknownCompartment2] + tRNA(Lys)_c [unknownCompartment3]. Bc20, no gene assigned.

Histidine drain
- L-Histidyl-tRNA(His)_c [unknownCompartment3] => L-Histidine_biomass [unknownCompartment2] + tRNA(His)_c [unknownCompartment3]. Bc21, no gene assigned.

Phenylalanine drain
- L-Phenylalanyl-tRNA(Phe)_c [unknownCompartment3] => L-Phenylalanine_biomass [unknownCompartment2] + tRNA(Phe)_c [unknownCompartment3]. Bc22, no gene assigned.

Tyrosine drain
- L-Tyrosyl-tRNA(Tyr)_c [unknownCompartment3] => L-Tyrosine_biomass [unknownCompartment2] + tRNA(Tyr)_c [unknownCompartment3]. Bc23, no gene assigned.

Tryptophan drain
- L-Tryptophanyl-tRNA(Trp)_c [unknownCompartment3] => L-Tryptophan_biomass [unknownCompartment2] + tRNA(Trp)_c [unknownCompartment3]. Bc24, no gene assigned.

Asparagine drain
- L-Asparaginyl-tRNA(Asn)_c [unknownCompartment3] => L-Asparagine_biomass [unknownCompartment2] + tRNA(Asn)_c [unknownCompartment3]. Bc25, no gene assigned.

4-Coumaryl alcohol drain
- 4-Coumaryl alcohol_c [unknownCompartment3] => 4-Coumaryl alcohol_biomass [unknownCompartment2]. Bc26, no gene assigned.

Coniferyl alcohol drain
- Coniferyl alcohol_c [unknownCompartment3] => Coniferyl alcohol_biomass [unknownCompartment2]. Bc27, no gene assigned.

Sinapyl alcohol drain
- Sinapyl alcohol_c [unknownCompartment3] => Sinapyl alcohol_biomass [unknownCompartment2]. Bc28, no gene assigned.

Fructose drain
- beta-D-Fructose_c [unknownCompartment3] => beta-D-Fructose_biomass [unknownCompartment2]. Bc29, no gene assigned.

FA biomass drain
- Hexadecanoic acid_acc [unknownCompartment1] => Hexadecanoic acid_biomass [unknownCompartment2]. Bc30, no gene assigned.

dATP drain
- dATP_c [unknownCompartment3] => Pyrophosphate_c [unknownCompartment3] + dATP_biomass [unknownCompartment2]. Bc31, no gene assigned.

dGTP drain
- dGTP_c [unknownCompartment3] => Pyrophosphate_c [unknownCompartment3] + dGTP_biomass [unknownCompartment2]. Bc32, no gene assigned.

dCTP drain
- dCTP_c [unknownCompartment3] => Pyrophosphate_c [unknownCompartment3] + dCTP_biomass [unknownCompartment2]. Bc33, no gene assigned.

dTTP drain
- dTTP_c [unknownCompartment3] => Pyrophosphate_c [unknownCompartment3] + dTTP_biomass [unknownCompartment2]. Bc34, no gene assigned.

ATP drain
- ATP_c [unknownCompartment3] => ATP_biomass [unknownCompartment2] + Pyrophosphate_c [unknownCompartment3]. Bc35, no gene assigned.

GTP drain
- GTP_c [unknownCompartment3] => GTP_biomass [unknownCompartment2] + Pyrophosphate_c [unknownCompartment3]. Bc36, no gene assigned.

CTP drain
- CTP_c [unknownCompartment3] => CTP_biomass [unknownCompartment2] + Pyrophosphate_c [unknownCompartment3]. Bc37, no gene assigned.

UTP drain
- UTP_c [unknownCompartment3] => Pyrophosphate_c [unknownCompartment3] + UTP_biomass [unknownCompartment2]. Bc38, no gene assigned.

Biomass synthesis (Leaf)
- 0.04 4-Coumaryl alcohol_biomass [unknownCompartment2] + 0.0029 ATP_biomass [unknownCompartment2] + 30 ATP_c [unknownCompartment3] + 0.0033 CTP_biomass [unknownCompartment2] + 0.305 Cellulose_biomass [unknownCompartment2] + 0.048 Coniferyl alcohol_biomass [unknownCompartment2] + 0.282 D-Xylose_biomass [unknownCompartment2] + 0.0039 GTP_biomass [unknownCompartment2] + 0.053 Glucose_biomass [unknownCompartment2] + 0.14 Glycine_biomass [unknownCompartment2] + 0.026 Hexadecanoic acid_biomass [unknownCompartment2] + 0.107 L-Alanine_biomass [unknownCompartment2] + 0.39 L-Asparagine_biomass [unknownCompartment2] + 0.162 L-Aspartate_biomass [unknownCompartment2] + 0.024 L-Cysteine_biomass [unknownCompartment2] + 0.39 L-Glutamate_biomass [unknownCompartment2] + 0.35 L-Glutamine_biomass [unknownCompartment2] + 0.06 L-Isoleucine_biomass [unknownCompartment2] + 0.14 L-Leucine_biomass [unknownCompartment2] + 0.001 L-Lysine_biomass [unknownCompartment2] + 0.002 L-Methionine_biomass [unknownCompartment2] + 0.08 L-Phenylalanine_biomass [unknownCompartment2] + 0.01 L-Proline_biomass [unknownCompartment2] + 0.21 L-Serine_biomass [unknownCompartment2] + 0.086 L-Threonine_biomass [unknownCompartment2] + 0.04 L-Tryptophan_biomass [unknownCompartment2] + 0.03 L-Tyrosine_biomass [unknownCompartment2] + 0.1 L-Valine_biomass [unknownCompartment2] + 0.056 Sinapyl alcohol_biomass [unknownCompartment2] + 0.265 Starch_biomass [unknownCompartment2] + 0.096 Sucrose_biomass [unknownCompartment2] + 0.0029 UTP_biomass [unknownCompartment2] + 0.053 beta-D-Fructose_biomass [unknownCompartment2] + 0.0027 dATP_biomass [unknownCompartment2] + 0.0019 dCTP_biomass [unknownCompartment2] + 0.0017 dGTP_biomass [unknownCompartment2] + 0.0028 dTTP_biomass [unknownCompartment2] => 30 ADP_c [unknownCompartment3] + 30 Orthophosphate_c [unknownCompartment3]. BIO_L, no gene assigned.

H2O transport
- <=> H2O_c in the unknownCompartment3. Water chanel; See transporter_Family worksheet, encoded by PIP1C.
- H2O_c [unknownCompartment3] <=> H2O_p [unknownCompartment6]. TCP19, no gene assigned.

Nitrate assimilation (NO3)
- <=> Nitrate_c in the unknownCompartment3. NITRATE REDUCTASE 1, encoded by NIA1.

Sulfate transporter (SO4)-2
- => Sulfate_c in the unknownCompartment3. sulfate permease (See Genes/transporteres worksheet), encoded by SULTR1;3 or SULTR1;2.

Glucose transport
- alpha-D-Glucose_c => in the unknownCompartment3. Ex13, encoded by AT5G18880. Closed in the default model.

Fructose transport
- beta-D-Fructose_c [unknownCompartment3] <=> beta-D-Fructose_ext [unknownCompartment4]. Ex14, no gene assigned.

Sucrose exported
- Sucrose_c => in the unknownCompartment3. SUC1, encoded by SUC1. Closed in the default model.

Pyruvate transporter
- Pyruvate_c [unknownCompartment3] <=> Pyruvate_m [unknownCompartment5]. TCM1, no gene assigned.
- Pyruvate_c [unknownCompartment3] <=> Pyruvate_p [unknownCompartment6]. TCP3, no gene assigned.

Malate transporter/Dicarboxylate translocator
- (S)-Malate_c [unknownCompartment3] <=> (S)-Malate_m [unknownCompartment5]. TCM2, encoded by DiT1.
- (S)-Malate_c [unknownCompartment3] <=> (S)-Malate_x [unknownCompartment8]. TCX6, encoded by ALMT9.

Aspartate transporter
- L-Aspartate_c [unknownCompartment3] <=> L-Aspartate_m [unknownCompartment5]. TCM5, no gene assigned.

Glutamate transporter
- L-Glutamate_c [unknownCompartment3] <=> L-Glutamate_m [unknownCompartment5]. TCM6, encoded by PHT4;3.
- L-Glutamate_c [unknownCompartment3] <=> L-Glutamate_p [unknownCompartment6]. TCP23, encoded by PHT4;3.

alpha-ketoglutarate transporters
- 2-Oxoglutarate_c [unknownCompartment3] <=> 2-Oxoglutarate_m [unknownCompartment5]. TCM8, encoded by DiT1.

Glycine transporter
- Glycine_c [unknownCompartment3] <=> Glycine_m [unknownCompartment5]. TCM9, no gene assigned.

Serine transporter
- L-Serine_m [unknownCompartment5] <=> L-Serine_c [unknownCompartment3]. TCM10, no gene assigned.
- L-Serine_c [unknownCompartment3] <=> L-Serine_x [unknownCompartment8]. TCX2, no gene assigned.

ADP transporter
- ADP_c [unknownCompartment3] <=> ADP_m [unknownCompartment5]. TCM12, no gene assigned.
- ADP_c [unknownCompartment3] <=> ADP_p [unknownCompartment6]. TCP21, no gene assigned.

AMP transporter
- AMP_c [unknownCompartment3] <=> AMP_m [unknownCompartment5]. TCM13, no gene assigned.
- AMP_c [unknownCompartment3] <=> AMP_x [unknownCompartment8]. TCX9, no gene assigned.

CoA
- CoA_c [unknownCompartment3] <=> CoA_m [unknownCompartment5]. TCM16, no gene assigned.
- CoA_c [unknownCompartment3] <=> CoA_x [unknownCompartment8]. TCX19, no gene assigned.

CO2 transporter
- CO2_c [unknownCompartment3] <=> CO2_m [unknownCompartment5]. TCM17, no gene assigned.

Acetate transporter
- Acetate_c [unknownCompartment3] <=> Acetate_m [unknownCompartment5]. TCM18, no gene assigned.

H2O transporter
- H2O_c [unknownCompartment3] <=> H2O_m [unknownCompartment5]. TCM20, no gene assigned.
- H2O_c [unknownCompartment3] <=> H2O_x [unknownCompartment8]. TCX11, no gene assigned.

Glutamine transporter
- L-Glutamine_c [unknownCompartment3] => L-Glutamine_m [unknownCompartment5]. TCM22, no gene assigned. Closed in the default model.
- L-Glutamine_c [unknownCompartment3] => L-Glutamine_p [unknownCompartment6]. TCP27, no gene assigned. Closed in the default model.

ThPP transporter
- Thiamin diphosphate_c [unknownCompartment3] <=> Thiamin diphosphate_m [unknownCompartment5]. TCM26, no gene assigned.

Succinate transporter
- Succinate_c [unknownCompartment3] <=> Succinate_m [unknownCompartment5]. TCM29, no gene assigned.
- Succinate_c [unknownCompartment3] <=> Succinate_x [unknownCompartment8]. TCX15, no gene assigned.

L-Ornithine transporter
- L-Ornithine_c [unknownCompartment3] <=> L-Ornithine_m [unknownCompartment5]. TCM31, no gene assigned.
- L-Ornithine_c [unknownCompartment3] <=> L-Ornithine_p [unknownCompartment6]. TCP29, no gene assigned.

L-Citrulline transporter
- L-Citrulline_c [unknownCompartment3] <=> L-Citrulline_m [unknownCompartment5]. TCM32, no gene assigned.
- L-Citrulline_c [unknownCompartment3] <=> L-Citrulline_p [unknownCompartment6]. TCP30, no gene assigned.

Glucose translocator
- alpha-D-Glucose_c [unknownCompartment3] <=> alpha-D-Glucose_p [unknownCompartment6]. TCP1, no gene assigned.

CO2 fixation
- CO2_c [unknownCompartment3] <=> CO2_p [unknownCompartment6]. TCP2, no gene assigned.

phosphoenolpyruvate transporter
- Phosphoenolpyruvate_c [unknownCompartment3] <=> Phosphoenolpyruvate_p [unknownCompartment6]. CUE1, encoded by CUE1.

2-phosphoglycerate transporter
- 2-Phospho-D-glycerate_c [unknownCompartment3] <=> 2-Phospho-D-glycerate_p [unknownCompartment6]. PPT2; triose phosphate/phosphate translocator, putative, encoded by PPT2.

alpha-D-Glucose 6-phosphate transporter
- alpha-D-Glucose 6-phosphate_c [unknownCompartment3] <=> alpha-D-Glucose 6-phosphate_p [unknownCompartment6]. CUE1 (CAB UNDEREXPRESSED 1); antiporter/ triose-phosphate transporter; GPT2 (glucose-6-phosphate/phosphate translocator 2);PPT1, encoded by GPT2 or AT5G17630 or CUE1 or GPT1.

Triose phosphate translocator (G3P)
- (2R)-2-Hydroxy-3-(phosphonooxy)-propanal_c [unknownCompartment3] <=> (2R)-2-Hydroxy-3-(phosphonooxy)-propanal_p [unknownCompartment6]. TCP7, encoded by APE2.

Triose phosphate trasnlocator (glyceroneP)
- Glycerone phosphate_c [unknownCompartment3] <=> Glycerone phosphate_p [unknownCompartment6]. TCP8, encoded by CUE1.

Triose phosphate translocator (3-phosphoglycerate)
- 3-Phospho-D-glycerate_c [unknownCompartment3] <=> 3-Phospho-D-glycerate_p [unknownCompartment6]. TPT; APE2 (ACCLIMATION OF PHOTOSYNTHESIS TO ENVIRONMENT), encoded by APE2.

Malate transporter
- (S)-Malate_c [unknownCompartment3] <=> (S)-Malate_p [unknownCompartment6]. DICARBOXYLATE TRANSPORTER 1, DIT1, T24H18.30, T24H18_30, encoded by DiT1.
- (S)-Malate_c [unknownCompartment3] <=> (S)-Malate_v [unknownCompartment7]. TCV2, encoded by TDT.

Sulfate transporter
- Sulfate_c [unknownCompartment3] <=> Sulfate_p [unknownCompartment6]. TCP13, no gene assigned.
- Sulfate_c [unknownCompartment3] <=> Sulfate_v [unknownCompartment7]. TCV1, no gene assigned.

Nitrite transporter
- Nitrite_c [unknownCompartment3] <=> Nitrite_p [unknownCompartment6]. TCP15, no gene assigned.

Glycolate transporter
- Glycolate_c [unknownCompartment3] <=> Glycolate_p [unknownCompartment6]. TCP17, no gene assigned.
- Glycolate_c [unknownCompartment3] <=> Glycolate_x [unknownCompartment8]. TCX3, no gene assigned.

alpha-ketoglutarate translocator
- 2-Oxoglutarate_c [unknownCompartment3] <=> 2-Oxoglutarate_p [unknownCompartment6]. DICARBOXYLATE TRANSPORT, encoded by DIT2.1.
- 2-Oxoglutarate_c [unknownCompartment3] <=> 2-Oxoglutarate_x [unknownCompartment8]. TCX4, no gene assigned.

Glycerate transport
- D-Glycerate_x [unknownCompartment8] <=> D-Glycerate_c [unknownCompartment3]. TCX13, no gene assigned.
- D-Glycerate_c [unknownCompartment3] <=> D-Glycerate_p [unknownCompartment6]. TCP24, no gene assigned.

Fatty accid in plastid
- Hexadecanoic acid_p [unknownCompartment6] => Hexadecanoic acid_acc [unknownCompartment1]. TCP31, no gene assigned.

Nitrate transporter
- Nitrate_c [unknownCompartment3] <=> Nitrate_v [unknownCompartment7]. TCV3, encoded by NRT2.7.

Sucrose transporter
- Sucrose_c [unknownCompartment3] <=> Sucrose_v [unknownCompartment7]. TCV4, encoded by SUT4.

Glycine transport
- Glycine_c [unknownCompartment3] <=> Glycine_x [unknownCompartment8]. TCX1, no gene assigned.

Glutamate translocator
- L-Glutamate_c [unknownCompartment3] <=> L-Glutamate_x [unknownCompartment8]. TCX5, no gene assigned.

Fatty acid transporter(for beta oxidation)
- Hexadecanoic acid_acc [unknownCompartment1] <=> Hexadecanoic acid_x [unknownCompartment8]. CARNITINE TRANSPORTER (see genes|transporters worksheet), encoded by ACBP4.

Isocitrate transporter
- Isocitrate_c [unknownCompartment3] <=> Isocitrate_x [unknownCompartment8]. TCX16, no gene assigned.

(Transmembrane) Ascorbate and aldarate metabolism
- H+_x [unknownCompartment8] + 2 Monodehydroascorbate_c [unknownCompartment3] + NADH_x [unknownCompartment8] <=> 2 Ascorbate_c [unknownCompartment3] + NAD+_x [unknownCompartment8]. monodehydroascorbate reductase, putative (EC 1.6.5.4), encoded by ATMDAR2.
- Ascorbate_c [unknownCompartment3] + H2O2_x [unknownCompartment8] => 2 H2O_x [unknownCompartment8] + L-Dehydroascorbate_c [unknownCompartment3]. L-ascorbate peroxidase 1, cytosolic (APX1) (EC 1.11.1.11), encoded by APX1.

Phenylalanine, tyrosine and tryptophan biosynthesis Phenylalanine, tyrosine and tryptophan biosynthesis
- 2-Oxoglutarate_c + L-Phenylalanine <=> L-Glutamate_c + Phenylpyruvate in the unknownCompartment3. aspartate aminotransferase, cytoplasmic isozyme 2 / transaminase A (ASP4) (EC 2.6.1.1, 2.6.1.5, 2.6.1.57, 2.6.1.9), encoded by ASP4 or HISN6B or ASP1 or ASP5 or ASP3 or ASP2 or TAT7.

Novobiocin biosynthesis
- 2-Oxoglutarate_c + L-Tyrosine <=> 3-(4-Hydroxyphenyl)pyruvate + L-Glutamate_c in the unknownCompartment3. aspartate aminotransferase, cytoplasmic isozyme 2 / transaminase A (ASP4) (EC 2.6.1.57), no gene assigned.

Phenylalanine, tyrosine and tryptophan biosynthesis (phenylalanine)
- Prephenate => CO2_c + H2O_c + Phenylpyruvate in the unknownCompartment3. Prephenate hydro-lyase (decarboxylating) (EC 4.2.1.91), no gene assigned.
- NAD+ + Shikimate <=> 3-Dehydroshikimate + H+_c + NADH in the unknownCompartment3. shikimate:NAD+ 3-oxidoreductase (EC 1.1.1.282), no gene assigned.

Phenylalanine, tyrosine and tryptophan biosynthesis Phenylalanine, tyrosine and tryptophan biosynthesis (phenylalanine)
- 3-Dehydroquinate <=> 3-Dehydroshikimate + H2O_c in the unknownCompartment3. enolase, putative (EC 4.2.1.10, 4.2.1.11), encoded by ENO1 or LOS2 or MEE32.

Indole and ipecac alkaloid biosynthesis
- Secologanin + Tryptamine => 3-alpha(S)-Strictosidine + H2O_c in the unknownCompartment3. strictosidine synthase family protein (EC 4.3.3.2), encoded by AT1G74010 or SS2.
- H2O_c + Polyneuridine aldehyde => 16-Epivellosimine + CO2_c + Methanol in the unknownCompartment3. hydrolase, alpha/beta fold family protein (EC 3.1.1.78), encoded by ACL or MES3 or MES9 or MES5.

Ethylbenzene degradation
- 1-Phenylethanol => Acetophenone + 2 H+_c + 2 e- in the unknownCompartment3. ketose-bisphosphate aldolase class-II family protein (EC 1.1.-.-), encoded by AT1G18270 or AT3G03330 or IBR1.
- Benzoyl acetyl-CoA + CoA_c => Acetyl-CoA + S-Benzoate coenzyme A in the unknownCompartment3. branched chain alpha-keto acid dehydrogenase E2 subunit (din3) (EC 2.3.1.16), encoded by PKT4 or PKT3 or KAT5.

Nitrobenzene degradation
- H2O_c + cis-4-(1'-Hydroxynaphth-2'-yl)-2-oxobut-3-enoate => 1-Hydroxy-2-naphthaldehyde + Pyruvate_c in the unknownCompartment3. threonine aldolase family protein (EC 4.1.2.-), encoded by THA2 or HPL1.
- 1-Phenanthrol + CH3-R => 1-Methoxyphenanthrene + R in the unknownCompartment3. protein arginine N-methyltransferase family protein (EC 2.1.1.-), encoded by AT1G50000 or PRMT1A or DIM1A or AT3G13180 or PRMT6 or AT3G27180 or PRMT7 or PRMT11 or AT5G57300 or DIM1B.

Glycosphingolipid biosynthesis - ganglioseries
- GM1 + H2O_c => GM2 + Galactose in the unknownCompartment3. glycosyl hydrolase family 35 protein (EC 3.2.1.23), encoded by BGAL2 or AT3G54440.
- GM2 + H2O_c => GM3 + N-Acetyl-D-galactosamine in the unknownCompartment3. glycosyl hydrolase family 20 protein (EC 3.2.1.52), encoded by HEXO2 or HEXO1.

Glycosphingolipid biosynthesis - lactoseries
- GDP-L-fucose + Lc4Cer <=> GDP + IV2Fuc-Lc4Cer in the unknownCompartment3. galactoside 2-alpha-L-fucosyltransferase / xyloglucan alpha-(1,2)-fucosyltransferase (FUT1) (FT1) (EC 2.4.1.69), encoded by FT1.
- G00038 + GDP-L-fucose => GDP + Type IB glycolipid in the unknownCompartment3. galactoside 2-alpha-L-fucosyltransferase / xyloglucan alpha-(1,2)-fucosyltransferase (FUT1) (FT1) (EC 2.4.1.69), encoded by FT1.

Caprolactam degradation
- H2O_c + N-Cyclohexylformamide => Cyclohexylamine + Formate in the unknownCompartment3. IAA-amino acid hydrolase 1 (ILR1) (EC 3.5.1.-), encoded by ILR1 or ATCES1 or ILL1.
- 5-Carboxy-2-pentenoyl-CoA + H2O_c => (3S)-3-Hydroxyadipyl-CoA in the unknownCompartment3. enoyl-CoA hydratase/isomerase family protein (EC 4.2.1.17), encoded by MFP2 or ECHIA or AT4G16800 or AIM1.

Glycolysis
- ATP_c + beta-D-Fructose 6-phosphate => ADP_c + beta-D-Fructose 1,6-bisphosphate in the unknownCompartment3. ATP:D-fructose-6-phosphate 1-phosphotransferase (EC 2.7.1.11), encoded by PFK5 or PFK3 or PFK1 or PFK6 or PFK7 or PFK4.
- ATP_p + beta-D-Fructose 6-phosphate => ADP_p + beta-D-Fructose 1,6-bisphosphate in the unknownCompartment6. ATP:D-fructose-6-phosphate 1-phosphotransferase (EC 2.7.1.11), encoded by PFK5 or PFK3 or PFK1 or PFK6 or PFK7 or PFK4.

Gluconeogenesis
- H2O_c + alpha-D-Glucose 6-phosphate_c => Orthophosphate_c + alpha-D-Glucose_c in the unknownCompartment3. alpha-D-Glucose 6-phosphate phosphohydrolase (EC 3.1.3.9), no gene assigned.
- H2O_p + alpha-D-Glucose 6-phosphate_p => Orthophosphate_p + alpha-D-Glucose_p in the unknownCompartment6. alpha-D-Glucose 6-phosphate phosphohydrolase (EC 3.1.3.9), no gene assigned.

Pyrophosphate hydrolysis
- H2O_c + Pyrophosphate_c => 2 Orthophosphate_c in the unknownCompartment3. Pyrophosphate phosphohydrolase (EC 3.6.1.1), encoded by PPa1 or AVP1 or PPa2 or PPa3 or PPa4 or PPa5.

leucine&quot
- (2S)-2-Isopropylmalate <=> 2-Isopropylmaleate + H2O_c in the unknownCompartment3. 2-Isopropylmalate hydro-lyase (EC 4.2.1.33), encoded by AT2G43090.
- (2R,3S)-3-Isopropylmalate <=> 2-Isopropylmaleate + H2O_c in the unknownCompartment3. 3-Isopropylmalate hydro-lyase (EC 4.2.1.33), encoded by AT2G43090 or IIL1.

leucine)
- (2S)-2-Isopropyl-3-oxosuccinate => 4-Methyl-2-oxopentanoate + CO2_c in the unknownCompartment3. non enzymatic reaction (spontaneous), no gene assigned.

Nitrogen metabolism (precursor for arginine)
- ATP_c + Carbamate => ADP_c + Carbamoyl phosphate in the unknownCompartment3. ATP:carbamate phosphotransferase (EC 2.7.2.2), no gene assigned.

Non enzymatic reaction
- L-Glutamate 5-semialdehyde <=> (S)-1-Pyrroline-5-carboxylate in the unknownCompartment3. non enzymatic reaction, encoded by COBRAProtein1287.
- 2 Monodehydroascorbate_c <=> Ascorbate_c + L-Dehydroascorbate_c in the unknownCompartment3. non enzymatic reaction, no gene assigned.

Phenylalanine, tyrosine and tryptophan biosynthesis (triptophan)
- NAD+ + Prephenate => 3-(4-Hydroxyphenyl)pyruvate + CO2_c + H+_c + NADH in the unknownCompartment3. Prephenate:NAD+ oxidoreductase(decarboxylating) (EC 1.3.1.43), no gene assigned.

Phenylalanine, tyrosine and tryptophan biosynthesis (tyrosine)
- N-(5-Phospho-D-ribosyl)anthranilate => 1-(2-Carboxyphenylamino)-1'-deoxy-D-ribulose 5'-phosphate in the unknownCompartment3. N-(5-Phospho-beta-D-ribosyl)anthranilate ketol-isomerase (EC 5.3.1.24), encoded by PAI1 or PAI3 or PAI2.

One carbon pool by folate (histidine)
- 1-(5'-Phosphoribosyl)-5-amino-4-imidazolecarboxamide + 10-Formyltetrahydrofolate => 1-(5'-Phosphoribosyl)-5-formamido-4-imidazolecarboxamide + Tetrahydrofolate in the unknownCompartment3. 10-Formyltetrahydrofolate:5'-phosphoribosyl-5-amino-4-imidazolecarboxamide formyltransferase (EC 2.1.2.3), encoded by AT2G35040.

Purine metabolism (histidine)
- H2O_c + IMP <=> 1-(5'-Phosphoribosyl)-5-formamido-4-imidazolecarboxamide in the unknownCompartment3. IMP 1,2-hydrolase (decyclizing) (EC 3.5.4.10), encoded by AT2G35040.

4comaryl alcohol))
- NADPH + p-Coumaroyl-CoA => 4-Hydroxycinnamyl aldehyde + CoA_c + NADP+ in the unknownCompartment3. 4-Hydroxycinnamyl aldehyde:NADP+ oxidoreductase (CoA-cinnamoylating) (EC 1.2.1.44), encoded by CCR1 or CCR2.

Sinapyl alcohol)) Phenylpropanoid biosynthesis
- Ferulate + H+_c + NADPH + Oxygen_c => 5-Hydroxyferulate + H2O_c + NADP+ in the unknownCompartment3. ferulate-5-hydroxylase (EC 1.14.-.-, 1.14.13.-), encoded by CYP98A8 or CYP98A9 or CYP98A3 or AT3G24200 or DWF4 or BETA-OHASE 1 or FAH1 or CYP84A4 or BETA-OHASE 2.

Sinapyl alcohol))
- 5-Hydroxyferulate + S-Adenosyl-L-methionine => S-Adenosyl-L-homocysteine + Sinapate in the unknownCompartment3. S-Adenosyl-L-methionine:3,4-dihydroxy-trans-cinnamate 3-O-methyltransferase (EC 2.1.1.68), no gene assigned.
- NADPH + Sinapoyl-CoA => CoA_c + NADP+ + Sinapoyl aldehyde in the unknownCompartment3. 2-Aminomuconate aminohydrolase (EC 1.2.1.44), encoded by CCR1 or CCR2.

ATP and NADPH generate from light (overall reaction in chloroplast)
- 3 ADP_p + 2 H2O_p + 2 NADP+ + 3 Orthophosphate_p + 8 hv_p => 3 ATP_p + 2 H+_p + 2 NADPH + Oxygen_p in the unknownCompartment6. REner01_p, no gene assigned.

TCA cycle
- NAD+ <=> Enzyme N6-(lipoyl)lysine + H+_m + NADH in the unknownCompartment5. enzyme N6-(dihydrolipoyl)lysine:NAD+ oxidoreductase; dihydrolipoyl dehydrogenase (EC 1.8.1.4), encoded by mtLPD1 or LPD1 or mtLPD2 or AT4G16155.

Glucose isomeres
- Glucose <=> alpha-D-Glucose_c in the unknownCompartment3. RN03_c, no gene assigned.
- Glucose <=> alpha-D-Glucose_p in the unknownCompartment6. RN03_p, no gene assigned.

Catalase/peroxidase
- 2 H2O2_x => 2 H2O_x + Oxygen_x in the unknownCompartment8. CAT3 (EC 1.11.1.6), encoded by CAT3 or CAT1 or CAT2.

Oxidative phosphorilation (overall in mitochondria)
- 2.4 ADP_m + H+_m + NADH + 2.4 Orthophosphate_m + 0.5 Oxygen_m => 2.4 ATP_m + H2O_m + NAD+ in the unknownCompartment5. RN04_m, no gene assigned.
- 1.5 ADP_m + FADH2 + 1.5 Orthophosphate_m + 0.5 Oxygen_m => 1.5 ATP_m + FAD + H2O_m in the unknownCompartment5. RN05_m, no gene assigned.

Glycine, serine and threonine metabolism, photorespiration
- 2-Oxoglutarate_x + Glycine_x <=> Glyoxylate + L-Glutamate_x in the unknownCompartment8. alanine transaminase (EC 2.6.1.4), no gene assigned.

Glyoxylate and dicarboxylate metabolism, photorespiration
- D-Glycerate_x + NAD+_x <=> H+_x + Hydroxypyruvate + NADH_x in the unknownCompartment8. hydroxypyruvate reductase (EC 1.1.1.26, 1.1.1.81), no gene assigned.

Ascorbate and alderate metabolism
- 2 Monodehydroascorbate_c <=> Ascorbate_c + L-Dehydroascorbate_c in the unknownCompartment3. non enzymatic reaction, no gene assigned.

Ferredoxin transhydrogenase
- NADP+ + Reduced ferredoxin <=> H+_p + NADPH + Oxidized ferredoxin in the unknownCompartment6. Ferredoxin:NADP+ oxidoreductase (EC 1.18.1.2), encoded by FNR2 or RFNR2 or RFNR1 or AT4G32360 or FNR1.
- NAD+ + Reduced ferredoxin => H+_p + NADH + Oxidized ferredoxin in the unknownCompartment6. Ferredoxin:NAD oxidoreductase (EC 1.18.1.3), no gene assigned. Closed in the default model.

Ether lipid metabolism
- 2-Acyl-1-alkyl-sn-glycero-3-phosphate + H2O_c => 1-Alkyl-2-acylglycerol + Orthophosphate_c in the unknownCompartment3. 1-Alkyl-2-acyl-sn-glycero-3-phosphate phosphohydrolase (EC 3.1.3.4), no gene assigned.

1,4-Dichlorobenzene degradation
- 3,5-Dibromo-4-hydroxybenzonitrile + 2 H+_c + 2 NADPH + Oxygen_c => 2,6-Dibromohydroquinone + H2O_c + Hydrogen cyanide + 2 NADP+ in the unknownCompartment3. SQP2 (Squalene monooxygenase 2); oxidoreductase (EC 1.14.13.50), encoded by SQP2.

Anthocyanin biosynthesis
- Pelargonidin 3-O-glucoside + UDP-glucose => Pelargonin + UDP in the unknownCompartment3. UDP-glucoronosyl/UDP-glucosyl transferase family protein  [SP:sp:UGAGT_ARATH], encoded by AT4G14090.
- Delphinidin 3-O-glucoside + UDP-glucose => Delphin + UDP in the unknownCompartment3. UDP-glucoronosyl/UDP-glucosyl transferase family protein  [SP:sp:UGAGT_ARATH], encoded by AT4G14090.